Acarbose and validamycin biosynthesis - Methanobacterium sp. ERen5
KEGG pathway meer00525
Organism: Methanobacterium sp. ERen5 (Prokaryotes > Archaea > Methanobacteriota > Methanobacterium)
Projected from a reference pathway through KEGG orthologs, so not all of it need apply to this organism.
Class: Metabolism > Biosynthesis of other secondary metabolites

[Reactions]
- D-Glucose 1-phosphate => dTDP-glucose. dTTP + D-Glucose 1-phosphate <=> Diphosphate + dTDP-glucose (R02328, EC 2.7.7.24). Catalysed by glucose-1-phosphate thymidylyltransferase: rfbA (NKF70_01845).
- dTDP-glucose => dTDP-4-oxo-6-deoxy-D-glucose. dTDP-glucose <=> dTDP-4-oxo-6-deoxy-D-glucose + H2O (R06513, EC 4.2.1.46). Catalysed by dTDP-glucose 4,6-dehydratase: NKF70_02275, rfbB (NKF70_09595), NKF70_12300.
